Phosphonate and phosphinate metabolism - Mesorhizobium sp. WSM4904
KEGG pathway mews00440
Organism: Mesorhizobium sp. WSM4904 (Prokaryotes > Bacteria > Alphaproteobacteria > Mesorhizobium)
Projected from a reference pathway through KEGG orthologs, so not all of it need apply to this organism.
Only part of this genome's gene assignments is listed here.
Class: Metabolism > Metabolism of other amino acids

[Reactions]
Methylphosphonate => alpha-D-Ribose 1-methylphosphonate 5-triphosphate. ATP + Methylphosphonate <=> alpha-D-Ribose 1-methylphosphonate 5-triphosphate + Adenine (R10185, EC 2.7.8.37). Catalysed by alpha-D-ribose 1-methylphosphonate 5-triphosphate synthase subunit PhnL: phnL (QAZ47_10155); alpha-D-ribose 1-methylphosphonate 5-triphosphate synthase subunit PhnH: phnH (QAZ47_10175); alpha-D-ribose 1-methylphosphonate 5-triphosphate synthase subunit PhnG: phnG (QAZ47_10180).
alpha-D-Ribose 1,2-cyclic phosphate 5-phosphate => D-Ribose 1,5-bisphosphate. alpha-D-Ribose 1,2-cyclic phosphate 5-phosphate + H2O <=> D-Ribose 1,5-bisphosphate (R10205, EC 3.1.4.55). Catalysed by phosphoribosyl 1,2-cyclic phosphate phosphodiesterase: QAZ47_21395.
